AGORA2 Blautia wexlerae DSM 19850: Fructose and mannose metabolism
Organism: Blautia wexlerae DSM 19850
12 reactions and 16 genes.

1. D-Fructose 1-Phosphate D-Glyceraldehyde-3-Phosphate-Lyase (FBA2), EC 4.1.2.13
   D-Fructose 1-phosphate <-> Dihydroxyacetone phosphate + D-Glyceraldehyde  (cytosol)
   Genes: g.207068.CDS.3302 or g.207068.CDS.1764 or g.207068.CDS.1074

2. Rhamnulose-1-phosphate aldolase (RMPA), EC 4.1.2.19
   L-Rhamnulose 1-phosphate <-> Dihydroxyacetone phosphate + (S)-lactaldehyde  (cytosol)
   Genes: g.207068.CDS.2227

3. Triokinase (TRIOK), EC 2.7.1.28
   ATP + D-Glyceraldehyde -> ADP + Glyceraldehyde 3-phosphate + H+  (cytosol)
   Genes: g.207068.CDS.3147

4. L-fucose isomerase (FCI), EC 5.3.1.25
   L-fucose <-> L-fuculose  (cytosol)
   Genes: g.207068.CDS.3758

5. Fucokinase (FK), EC 2.7.1.52
   ATP + L-fucose -> ADP + L-Fucose 1-phosphate + H+  (cytosol)
   Genes: g.207068.CDS.752

6. Hexokinase (D-Mannose:ATP) (HEX4), EC 2.7.1.1, 2.7.1.7
   ATP + D-Mannose -> ADP + H+ + D-Mannose 6-phosphate  (cytosol)

7. Mannose-6-Phosphate Isomerase (MAN6PI), EC 5.3.1.8
   D-Mannose 6-phosphate <-> D-Fructose 6-phosphate  (cytosol)

8. Phosphomannomutase (PMANM), EC 5.4.2.8
   D-Mannose 1-phosphate <-> D-Mannose 6-phosphate  (cytosol)
   Genes: g.207068.CDS.2241

9. Alpha-galactosidase (EC 3.2.1.22) (MANA4)
   H2O + mannotriose (beta-1,4) <-> D-Galactose + Melibiose  (cytosol)
   Genes: g.207068.CDS.1570 or g.207068.CDS.1284

10. rhamnulokinase (RMK), EC 2.7.1.5
   ATP + L-Rhamnulose -> ADP + H+ + L-Rhamnulose 1-phosphate  (cytosol)
   Genes: g.207068.CDS.3746 or g.207068.CDS.549 or g.207068.CDS.863

11. xylose isomerase (XYLI2), EC 5.3.1.5
   D-glucose <-> D-Fructose  (cytosol)
   Genes: g.207068.CDS.2074

12. Hexokinase (D-Fructose:ATP) (HEX7), EC 2.7.1.1, 2.7.1.4
   ATP + D-Fructose -> ADP + D-Fructose 6-phosphate + H+  (cytosol)
   Genes: g.207068.CDS.2835 or g.207068.CDS.610